Path2Models BMID000000140529: Pyruvate metabolism
Organism: Nitrosomonas sp. AL212
35 reactions and 48 genes.
The model assigns no subsystems; reactions are grouped by the KEGG pathway of their KEGG reaction, so a group may be only a fragment of its pathway. Arrows are two-way because the pipeline did not curate directions.

reaction | equation | compartment | EC | gene rule | PMID
Acetyl-CoA:acetyl-CoA C-acetyltransferase | CoA + acetoacetyl-CoA(4-) <=> 2 acetyl-CoA(4-) | intracellular | 2.3.1.16, 2.3.1.9 | NAL212_0503 | -
acetyl-CoA:enzyme N6-(dihydrolipoyl)lysine S-acetyltransferase | dihydrolipoylprotein + acetyl-CoA(4-) <=> CoA + [Dihydrolipoyllysine-residue acetyltransferase] S-acetyldihydrolipoyllysine | intracellular | 2.3.1.12 | NAL212_1581 or NAL212_1028 or NAL212_1335 or NAL212_1391 or NAL212_1580 | -
R03270 | H(+) + [Dihydrolipoyllysine-residue acetyltransferase] S-acetyldihydrolipoyllysine + Thiamine diphosphate <=> 2-Hydroxyethyl-ThPP + Enzyme N6-(lipoyl)lysine | intracellular | 1.2.4.1 | NAL212_1580 or NAL212_1028 or NAL212_1335 or NAL212_1391 or NAL212_1581 | -
pyruvate:thiamin diphosphate acetaldehydetransferase (decarboxylating) | H(+) + H(+) + pyruvate + Thiamine diphosphate <=> CO(2) + 2-Hydroxyethyl-ThPP | intracellular | 1.2.4.1, 2.2.1.6, 4.1.1.1 | NAL212_1580 or NAL212_2184 or NAL212_2185 or NAL212_1028 or NAL212_1335 or NAL212_1391 or NAL212_1581 or MetaCyc_GHZ8_778_MONOMER or MetaCyc_GHZ8_1438_MONOMER | -
phosphate:oxaloacetate carboxy-lyase (adding phosphate;phosphoenolpyruvate-forming) | H(+) + oxaloacetate + phosphate <=> CO(2) + H2O + phosphoenolpyruvate | intracellular | 4.1.1.31 | NAL212_0449 | -
(S)-Malate:NADP+ oxidoreductase(oxaloacetate-decarboxylating) | CO(2) + pyruvate + NADPH <=> NADP(+) + (S)-malate | intracellular | 1.1.1.38, 1.1.1.39, 1.1.1.40, 4.1.1.3 | NAL212_2229 or MetaCyc_GHZ8_2698_MONOMER | -
(S)-malate hydro-lyase (fumarate-forming) | H2O + fumarate(2-) <=> (S)-malate | intracellular | 4.2.1.2 | NAL212_2499 or MetaCyc_GHZ8_2373_MONOMER or MetaCyc_GHZ8_2370_MONOMER | -
(S)-malate:NAD+ oxidoreductase | H(+) + NADH(2-) + oxaloacetate <=> NAD(+) + (S)-malate | intracellular | 1.1.1.299, 1.1.1.37, 1.1.1.38 | NAL212_2821 | -
(S)-malate:NAD+ oxidoreductase (decarboxylating) | NAD(+) + (S)-malate <=> NADH(2-) + CO(2) + pyruvate | intracellular | 1.1.1.38, 1.1.1.39, 1.1.1.40, 4.1.1.3 | NAL212_2229 or MetaCyc_GHZ8_2698_MONOMER | -
pyruvate:ubiquinone oxidoreductase | H2O + pyruvate + Ubiquinone <=> CO(2) + acetate + Ubiquinol | intracellular | 1.2.5.1 | NAL212_0932 | -
ATP:acetate adenylyltransferase | H(+) + acetate + ATP <=> diphosphate(3-) + acetyl AMP | intracellular | 6.2.1.1 | NAL212_0882 | -
acetyl adenylate:CoA acetyltransferase | H(+) + AMP + acetyl-CoA(4-) <=> CoA + acetyl AMP | intracellular | 6.2.1.1 | NAL212_0882 | -
Acetate:CoA ligase (ADP-forming) | CoA + acetate + ATP <=> acetyl-CoA(4-) + ADP + phosphate | intracellular | 6.2.1.13 | NAL212_0882 | -
acetyl-CoA:3-methyl-2-oxobutanoate C-acetyltransferase (thioester-hydrolysing, carboxymethyl-forming) | H2O + acetyl-CoA(4-) + 3-methyl-2-oxobutanoate <=> H(+) + CoA + (2S)-2-isopropylmalate(2-) | intracellular | 2.3.3.13, 4.1.3.12 | NAL212_2180 or MetaCyc_GHZ8_2049_MONOMER | -
Acetyl-CoA:carbon-dioxide ligase (ADP-forming) | H(+) + malonyl-CoA(5-) + ADP + phosphate <=> acetyl-CoA(4-) + ATP + bicarbonate | intracellular | 6.4.1.2 | NAL212_0382 or NAL212_0383 or NAL212_0786 or NAL212_0980 | -
Pyruvate:carbon-dioxide ligase (ADP-forming) | pyruvate + ATP + bicarbonate <=> H(+) + oxaloacetate + ADP + phosphate | intracellular | 6.4.1.1 | NAL212_1105 or MetaCyc_GHZ8_957_MONOMER or MetaCyc_GHZ8_958_MONOMER | -
ATP:oxaloacetate carboxy-lyase (transphosphorylating;phosphoenolpyruvate-forming) | CO(2) + ADP + phosphoenolpyruvate <=> ATP + oxaloacetate | intracellular | 4.1.1.49 | NAL212_0449 | -
GTP:oxaloacetate carboxy-lyase (adding GTP;phosphoenolpyruvate-forming) | H(+) + oxaloacetate + GTP <=> CO(2) + GDP(2-) + phosphoenolpyruvate | intracellular | 4.1.1.32 | NAL212_0449 | -
pyruvate:ferredoxin 2-oxidoreductase (CoA-acetylating) | H(+) + CO(2) + reduced ferredoxin + acetyl-CoA(4-) <=> CoA + oxidized ferredoxin + pyruvate | intracellular | 1.2.7.-, 1.2.7.1 | NAL212_1028 or NAL212_1335 or NAL212_1391 or NAL212_1580 or NAL212_1581 | -
ATP:pyruvate 2-O-phosphotransferase | pyruvate + ATP <=> H(+) + ADP + phosphoenolpyruvate | intracellular | 2.7.1.40 | NAL212_0185 or NAL212_1223 or NAL212_2940 or MetaCyc_GHZ8_21_MONOMER | -
ATP:pyruvate,water phosphotransferase | H2O + pyruvate + ATP <=> 2 H(+) + AMP + phosphoenolpyruvate + phosphate | intracellular | 2.7.9.2 | NAL212_2940 or NAL212_0185 or MetaCyc_GHZ8_2817_MONOMER | -
NTP:pyruvate O2-phosphotransferase | pyruvate + ribonucleoside triphosphate <=> ribonucleoside diphosphate + phosphoenolpyruvate | intracellular | 2.7.1.40 | NAL212_0185 or NAL212_2940 | -
ITP:oxaloacetate carboxy-lyase (adding ITP; phosphoenolpyruvate-forming) | H(+) + CO(2) + phosphoenolpyruvate + IDP <=> ITP(3-) + oxaloacetate | intracellular | 4.1.1.32, 4.1.1.49 | NAL212_0449 | -
oxaloacetate carboxy-lyase (pyruvate-forming) | H(+) + oxaloacetate <=> CO(2) + pyruvate | intracellular | 1.1.1.38, 1.1.1.40, 4.1.1.-, 4.1.1.3 | NAL212_1105 | -
(R)-Lactate:NAD+ oxidoreductase | H(+) + NADH(2-) + pyruvate <=> (R)-lactate + NAD(+) | intracellular | 1.1.1.28 | NAL212_0532 or NAL212_2689 or MetaCyc_GHZ8_2565_MONOMER | -
(R)-S-Lactoylglutathione hydrolase | H(+) + (R)-lactate + glutathione <=> (R)-S-lactoylglutathionate(1-) + H2O | intracellular | 3.1.2.6 | NAL212_2801 or MetaCyc_GHZ8_2678_MONOMER | -
(R)-S-Lactoylglutathione methylglyoxal-lyase (isomerizing) | methylglyoxal + glutathione <=> (R)-S-lactoylglutathionate(1-) | intracellular | 4.4.1.5 | NAL212_0551 or MetaCyc_GHZ8_389_MONOMER | -
enzyme N6-(dihydrolipoyl)lysine:NAD+ oxidoreductase | H(+) + NADH(2-) + Enzyme N6-(lipoyl)lysine <=> dihydrolipoylprotein + NAD(+) | intracellular | 1.8.1.4 | NAL212_1028 or NAL212_1335 or NAL212_1391 or NAL212_1781 or NAL212_1782 or NAL212_1580 or NAL212_1581 | -
Acetaldehyde:NAD+ oxidoreductase | H2O + acetaldehyde + NAD(+) <=> 2 H(+) + NADH(2-) + acetate | intracellular | 1.17.1.4, 1.2.1.18, 1.2.1.19, 1.2.1.21, 1.2.1.22, 1.2.1.24, 1.2.1.28, 1.2.1.3, 1.2.1.31, 1.2.1.32, 1.2.1.36, 1.2.1.39, 1.2.1.41, 1.2.1.46, 1.2.1.47, 1.2.1.48, 1.2.1.5, 1.2.1.69, 1.2.1.8, 1.5.1.12 | MetaCyc_GHZ8_2573_MONOMER | -
ATP:acetate phosphotransferase | acetyl phosphate(2-) + ADP <=> acetate + ATP | intracellular | 2.7.2.1, 2.7.2.15 | MetaCyc_GHZ8_2227_MONOMER | -
acetaldehyde:NAD+ oxidoreductase (CoA-acetylating) | H(+) + NADH(2-) + acetyl-CoA(4-) <=> CoA + acetaldehyde + NAD(+) | intracellular | 1.2.1.10 | - | -
Acetyl-CoA:formate C-acetyltransferase | CoA + pyruvate <=> acetyl-CoA(4-) + formate | intracellular | 1.97.1.4, 2.3.1.54 | NAL212_1028 or NAL212_1335 or NAL212_1391 or NAL212_1580 or NAL212_1581 | -
acetyl-CoA:phosphate acetyltransferase | CoA + acetyl phosphate(2-) <=> acetyl-CoA(4-) + phosphate | intracellular | 2.3.1.8 | - | -
(S)-malate:NADP+ oxidoreductase | H(+) + oxaloacetate + NADPH <=> NADP(+) + (S)-malate | intracellular | 1.1.1.299, 1.1.1.82 | NAL212_2821 or MetaCyc_GHZ8_2698_MONOMER | -
Succinate:ubiquinone oxidoreductase | succinate(2-) + Ubiquinone <=> Ubiquinol + fumarate(2-) | intracellular | 1.3.5.1 | NAL212_1785 or NAL212_2000 or NAL212_2001 or NAL212_2002 | -

Genes: NAL212_1580, NAL212_2184, NAL212_2185, NAL212_1028, NAL212_1335, NAL212_1391, NAL212_1581, MetaCyc_GHZ8_778_MONOMER, MetaCyc_GHZ8_1438_MONOMER, NAL212_0185, NAL212_1223, NAL212_2940, MetaCyc_GHZ8_21_MONOMER, NAL212_1781, NAL212_1782, NAL212_2499, MetaCyc_GHZ8_2373_MONOMER, MetaCyc_GHZ8_2370_MONOMER, NAL212_2821, NAL212_1105, MetaCyc_GHZ8_957_MONOMER, MetaCyc_GHZ8_958_MONOMER, NAL212_0503, NAL212_2180, MetaCyc_GHZ8_2049_MONOMER, NAL212_0449, MetaCyc_GHZ8_2817_MONOMER, NAL212_0551, MetaCyc_GHZ8_389_MONOMER, NAL212_0532, NAL212_2689, MetaCyc_GHZ8_2565_MONOMER, NAL212_2801, MetaCyc_GHZ8_2678_MONOMER, NAL212_2229, MetaCyc_GHZ8_2698_MONOMER, NAL212_0932, NAL212_0882, NAL212_0382, NAL212_0383, NAL212_0786, NAL212_0980, NAL212_1785, NAL212_2000, NAL212_2001, NAL212_2002, MetaCyc_GHZ8_2573_MONOMER, MetaCyc_GHZ8_2227_MONOMER